De Novo Triacylglycerol Biosynthesis TG(18:2(9Z,12Z)/18:3(6Z,9Z,12Z)/18:3(9Z,12Z,15Z)) (SMP0075402, PW076418)

Organism: Bos taurus
Category: Metabolic

Description
A triglyceride (TG, triacylglycerol, TAG, or triacylglyceride) is an ester derived from glycerol and three fatty acids. Triglycerides are the main constituents of body fat in humans and other animals, as well as vegetable fat. They are also present in the blood to enable the bidirectional transference of adipose fat and blood glucose from the liver, and are a major component of human skin oils (Wikipedia). De novo biosynthesis of triglycerides is also known as the phosphatidic acid pathway, and it is mainly associated with the liver and adipose tissue. All membrane-localized enzymes are coloured dark green in the image. First, dihydroxyacetone phosphate (or glycerone phosphate) from glycolysis is used by the cytosolic enzyme glycerol-3-phosphate dehydrogenase [NAD(+)] to synthesize sn-glycerol 3-phosphate. Second, the mitochondrial outer membrane enzyme glycerol-3-phosphate acyltransferase esterifies an acyl-group to the sn-1 position of sn-glycerol 3-phosphate to form 1-acyl-sn-glycerol 3-phosphate (lysophosphatidic acid or LPA). The next three steps are localized to the endoplasmic reticulum membrane. The enzyme 1-acyl-sn-glycerol-3-phosphate acyltransferase converts LPA into phosphatidic acid (1,2-diacyl-sn-glycerol 3-phosphate) by esterifying an acyl-group to the sn-2 position of the glycerol backbone. Next, magnesium-dependent phosphatidate phosphatase catalyzes the conversion of phosphatidic acid into diacylglycerol. Last, the enzyme diacylglycerol O-acyltransferase synthesizes triacylglycerol from diacylglycerol and a fatty acyl-CoA.

Steps
1. NADH + Dihydroxyacetone phosphate + Hydrogen Ion => NAD + Glycerol 3-phosphate; catalyst: Glycerol-3-phosphate dehydrogenase [NAD(+)], cytoplasmic (GPD1)
2. Linoleoyl-CoA + Glycerol 3-phosphate => Coenzyme A + LPA(18:2(9Z,12Z)/0:0); catalyst: Dihydroxyacetone phosphate acyltransferase (GNPAT)
3. Transport: LPA(18:2(9Z,12Z)/0:0) [Mitochondrial Outer Membrane] => LPA(18:2(9Z,12Z)/0:0) [Endoplasmic Reticulum Membrane]
4. LPA(18:2(9Z,12Z)/0:0) + gamma-Linolenoyl-CoA => Coenzyme A + PA(18:2(9Z,12Z)/18:3(6Z,9Z,12Z)); catalyst: 1-acyl-sn-glycerol-3-phosphate acyltransferase alpha (AGPAT1)
5. PA(18:2(9Z,12Z)/18:3(6Z,9Z,12Z)) + Water => DG(18:2(9Z,12Z)/18:3(6Z,9Z,12Z)/0:0) + Phosphate; catalyst: Lipin 1 (LPIN1)
6. DG(18:2(9Z,12Z)/18:3(6Z,9Z,12Z)/0:0) + alpha-Linolenoyl-CoA => Coenzyme A + TG(18:2(9Z,12Z)/18:3(6Z,9Z,12Z)/18:3(9Z,12Z,15Z)); catalyst: Diacylglycerol O-acyltransferase 1 (DGAT1)

Linked pathways
Glycolysis via Dihydroxyacetone phosphate

Proteins
Glycerol-3-phosphate dehydrogenase [NAD(+)], cytoplasmic (GPD1, Q5EA88); Dihydroxyacetone phosphate acyltransferase (GNPAT, A4IF87); Lipin 1 (LPIN1, E1BPE8); Diacylglycerol O-acyltransferase 1 (DGAT1, Q8MK44); 1-acyl-sn-glycerol-3-phosphate acyltransferase alpha (AGPAT1, Q95JH2)

Metabolites
Coenzyme A; DG(18:2(9Z,12Z)/18:3(6Z,9Z,12Z)/0:0); Dihydroxyacetone phosphate; Glycerol 3-phosphate; Hydrogen Ion; LPA(18:2(9Z,12Z)/0:0); Linoleoyl-CoA; NAD; NADH; PA(18:2(9Z,12Z)/18:3(6Z,9Z,12Z)); Phosphate; TG(18:2(9Z,12Z)/18:3(6Z,9Z,12Z)/18:3(9Z,12Z,15Z)); Water; alpha-Linolenoyl-CoA; gamma-Linolenoyl-CoA